One subsystem of EMBL GEMs Nitrospira cf moscoviensis SBR1015, a genome-scale metabolic model of Nitrospira cf moscoviensis SBR1015: 54 reactions and 18 genes.
The model file names no subsystems; reactions are grouped by the subsystem or pathway that their identifiers have in BiGG, VMH, KEGG or MetaCyc, so a group may be only a fragment of its pathway.

1. Acyl-CoA dehydrogenase (butanoyl-CoA), EC 1.3.99.3
   Butanoyl-CoA + Flavin adenine dinucleotide oxidized <-> Crotonoyl-CoA + Flavin adenine dinucleotide reduced  (cytosol)
   Genes: WP_087473472.1

2. 3-hydroxyacyl-CoA dehydratase (3-hydroxybutanoyl-CoA), EC 4.2.1.55
   (S)-3-Hydroxybutanoyl-CoA <-> Crotonoyl-CoA + H2O  (cytosol)
   Genes: WP_087473474.1

3. Acyl-CoA dehydrogenase (hexanoyl-CoA), EC 1.3.99.3
   Flavin adenine dinucleotide oxidized + Hexanoyl-CoA (n-C6:0CoA) <-> Flavin adenine dinucleotide reduced + Trans-Hex-2-enoyl-CoA  (cytosol)
   Genes: WP_087473472.1

4. 3-hydroxyacyl-CoA dehydratase (3-hydroxyhexanoyl-CoA), EC 4.2.1.74
   (S)-3-Hydroxyhexanoyl-CoA <-> H2O + Trans-Hex-2-enoyl-CoA  (cytosol)
   Genes: WP_087473474.1

5. Acyl-CoA dehydrogenase (octanoyl-CoA), EC 1.3.99.3
   Flavin adenine dinucleotide oxidized + Octanoyl-CoA (n-C8:0CoA) <-> Flavin adenine dinucleotide reduced + Trans-Oct-2-enoyl-CoA  (cytosol)
   Genes: WP_087473472.1

6. 3-hydroxyacyl-CoA dehydratase (3-hydroxyoctanoyl-CoA), EC 4.2.1.74
   (S)-3-Hydroxyoctanoyl-CoA <-> H2O + Trans-Oct-2-enoyl-CoA  (cytosol)
   Genes: WP_087473474.1

7. Acyl-CoA dehydrogenase (dodecanoyl-CoA), EC 1.3.99.3
   Dodecanoyl-CoA (n-C12:0CoA) + Flavin adenine dinucleotide oxidized -> Trans-Dodec-2-enoyl-CoA + Flavin adenine dinucleotide reduced  (cytosol)
   Genes: WP_087473472.1

8. 3-hydroxyacyl-CoA dehydratase (3-hydroxydodecanoyl-CoA), EC 4.2.1.74
   (S)-3-Hydroxydodecanoyl-CoA <-> Trans-Dodec-2-enoyl-CoA + H2O  (cytosol)
   Genes: WP_087473474.1

9. Acyl-CoA dehydrogenase (tetradecanoyl-CoA), EC 1.3.99.3
   Flavin adenine dinucleotide oxidized + Tetradecanoyl-CoA (n-C14:0CoA) <-> Flavin adenine dinucleotide reduced + Trans-Tetradec-2-enoyl-CoA  (cytosol)
   Genes: WP_087473472.1

10. 3-cis-2-trans-enoyl-CoA isomerase, EC 5.3.3.8
   Tetradecenoyl-CoA (n-C14:1CoA) <-> Trans-Tetradec-2-enoyl-CoA  (cytosol)
   Genes: WP_087473556.1

11. 3-hydroxyacyl-CoA dehydratase (3-hydroxytetradecanoyl-CoA), EC 4.2.1.74
   (S)-3-Hydroxytetradecanoyl-CoA <-> H2O + Trans-Tetradec-2-enoyl-CoA  (cytosol)
   Genes: WP_087473474.1

12. Acyl-CoA dehydrogenase (octadecanoyl-CoA)
   Flavin adenine dinucleotide oxidized + Stearoyl-CoA (n-C18:0CoA) <-> Flavin adenine dinucleotide reduced + Trans-Octadec-2-enoyl-CoA  (cytosol)
   Genes: WP_087473472.1

13. 3-cis-2-trans-enoyl-CoA isomerase, EC 5.3.3.8
   Octadecenoyl-CoA (n-C18:1CoA) <-> Trans-Octadec-2-enoyl-CoA  (cytosol)
   Genes: WP_087473556.1

14. 3-hydroxyacyl-CoA dehydratase (3-hydroxyoctadecanoyl-CoA), EC 4.2.1.134
   (S)-3-Hydroxyoctadecanoyl-CoA <-> H2O + Trans-Octadec-2-enoyl-CoA  (cytosol)
   Genes: WP_087473474.1

15. 3-cis-2-trans-enoyl-CoA isomerase, EC 5.3.3.8
   Hexadecenoyl-CoA (n-C16:1CoA) <-> Trans-Hexadec-2-enoyl-CoA  (cytosol)
   Genes: WP_087473556.1

16. Acyl-CoA dehydrogenase (hexadecanoyl-CoA), EC 1.3.99.3
   Flavin adenine dinucleotide oxidized + Palmitoyl-CoA (n-C16:0CoA) <-> Flavin adenine dinucleotide reduced + Trans-Hexadec-2-enoyl-CoA  (cytosol)
   Genes: WP_087473472.1

17. 3-hydroxyacyl-CoA dehydratase (3-hydroxyhexadecanoyl-CoA), EC 4.2.1.74
   (S)-3-Hydroxyhexadecanoyl-CoA <-> H2O + Trans-Hexadec-2-enoyl-CoA  (cytosol)
   Genes: WP_087473474.1

18. Acetyl-CoA C-acetyltransferase, EC 2.3.1.9
   2 Acetyl-CoA <-> Acetoacetyl-CoA + Coenzyme A  (cytosol)
   Genes: WP_087473471.1 or WP_087473473.1

19. 3-hydroxyacyl-CoA dehydrogenase (acetoacetyl-CoA), EC 1.1.1.35
   Acetoacetyl-CoA + H+ + Nicotinamide adenine dinucleotide - reduced <-> (S)-3-Hydroxybutanoyl-CoA + Nicotinamide adenine dinucleotide  (cytosol)
   Genes: WP_087473474.1

20. 3-hydroxyacyl-CoA dehydrogenase (acetoacetyl-CoA), EC 1.1.1.35
   (S)-3-Hydroxybutanoyl-CoA + Nicotinamide adenine dinucleotide -> Acetoacetyl-CoA + H+ + Nicotinamide adenine dinucleotide - reduced  (cytosol)
   Genes: WP_087473474.1 or WP_087473556.1

21. 3-ketoacyl-CoA thiolase, EC 2.3.1.9
   Acetoacetyl-CoA + Coenzyme A -> 2 Acetyl-CoA  (cytosol)
   Genes: WP_087473471.1 or WP_087473473.1

22. Acetyl-CoA C-acyltransferase (butanoyl-CoA) (r), EC 2.3.1.9
   Acetyl-CoA + Butanoyl-CoA <-> 3-Oxohexanoyl-CoA + Coenzyme A  (cytosol)
   Genes: WP_087473471.1 or WP_087473473.1

23. 3-hydroxyacyl-CoA dehydrogenase (3-oxohexanoyl-CoA), EC 1.1.1.35
   3-Oxohexanoyl-CoA + H+ + Nicotinamide adenine dinucleotide - reduced <-> (S)-3-Hydroxyhexanoyl-CoA + Nicotinamide adenine dinucleotide  (cytosol)
   Genes: WP_087473474.1

24. 3-hydroxyacyl-CoA dehydrogenase (3-oxohexanoyl-CoA), EC 1.1.1.35
   (S)-3-Hydroxyhexanoyl-CoA + Nicotinamide adenine dinucleotide -> 3-Oxohexanoyl-CoA + H+ + Nicotinamide adenine dinucleotide - reduced  (cytosol)
   Genes: WP_087473474.1 or WP_087473556.1

25. Acetyl-CoA C-acyltransferase (hexanoyl-CoA) (r), EC 2.3.1.9
   Acetyl-CoA + Hexanoyl-CoA (n-C6:0CoA) <-> 3-Oxooctanoyl-CoA + Coenzyme A  (cytosol)
   Genes: WP_087473471.1 or WP_087473473.1

26. 3-hydroxyacyl-CoA dehydrogenase (3-oxooctanoyl-CoA), EC 1.1.1.35
   3-Oxooctanoyl-CoA + H+ + Nicotinamide adenine dinucleotide - reduced <-> (S)-3-Hydroxyoctanoyl-CoA + Nicotinamide adenine dinucleotide  (cytosol)
   Genes: WP_087473474.1

27. 3-hydroxyacyl-CoA dehydrogenase (3-oxooctanoyl-CoA), EC 1.1.1.35
   (S)-3-Hydroxyoctanoyl-CoA + Nicotinamide adenine dinucleotide -> 3-Oxooctanoyl-CoA + H+ + Nicotinamide adenine dinucleotide - reduced  (cytosol)
   Genes: WP_087473474.1 or WP_087473556.1

28. Acetyl-CoA C-acyltransferase (octanoyl-CoA) (r), EC 2.3.1.9
   Acetyl-CoA + Octanoyl-CoA (n-C8:0CoA) <-> 3-Oxodecanoyl-CoA + Coenzyme A  (cytosol)
   Genes: WP_087473471.1 or WP_087473473.1

29. 3-hydroxyacyl-CoA dehydrogenase (3-oxodecanoyl-CoA), EC 1.1.1.35
   3-Oxodecanoyl-CoA + H+ + Nicotinamide adenine dinucleotide - reduced <-> (S)-3-Hydroxydecanoyl-CoA + Nicotinamide adenine dinucleotide  (cytosol)
   Genes: WP_087473474.1

30. 3-hydroxyacyl-CoA dehydratase (3-hydroxydecanoyl-CoA), EC 4.2.1.74
   (S)-3-Hydroxydecanoyl-CoA <-> Trans-Dec-2-enoyl-CoA + H2O  (cytosol)
   Genes: WP_087473474.1

31. Acyl-CoA dehydrogenase (decanoyl-CoA), EC 1.3.99.3
   Decanoyl-CoA (n-C10:0CoA) + Flavin adenine dinucleotide oxidized <-> Trans-Dec-2-enoyl-CoA + Flavin adenine dinucleotide reduced  (cytosol)
   Genes: WP_087473472.1

32. 3-hydroxyacyl-CoA dehydrogenase (3-oxodecanoyl-CoA), EC 1.1.1.35
   (S)-3-Hydroxydecanoyl-CoA + Nicotinamide adenine dinucleotide -> 3-Oxodecanoyl-CoA + H+ + Nicotinamide adenine dinucleotide - reduced  (cytosol)
   Genes: WP_087473474.1 or WP_087473556.1

33. Acetyl-CoA C-acyltransferase (dodecanoyl-CoA) (r), EC 2.3.1.9
   Acetyl-CoA + Dodecanoyl-CoA (n-C12:0CoA) <-> 3-Oxotetradecanoyl-CoA + Coenzyme A  (cytosol)
   Genes: WP_087473471.1 or WP_087473473.1

34. 3-hydroxyacyl-CoA dehydrogenase (3-oxotetradecanoyl-CoA), EC 1.1.1.35
   3-Oxotetradecanoyl-CoA + H+ + Nicotinamide adenine dinucleotide - reduced <-> (S)-3-Hydroxytetradecanoyl-CoA + Nicotinamide adenine dinucleotide  (cytosol)
   Genes: WP_087473474.1

35. 3-hydroxyacyl-CoA dehydrogenase (3-oxotetradecanoyl-CoA), EC 1.1.1.35
   (S)-3-Hydroxytetradecanoyl-CoA + Nicotinamide adenine dinucleotide -> 3-Oxotetradecanoyl-CoA + H+ + Nicotinamide adenine dinucleotide - reduced  (cytosol)
   Genes: WP_087473474.1 or WP_087473556.1

36. Acetyl-CoA C-acyltransferase (tetradecanoyl-CoA) (r), EC 2.3.1.9
   Acetyl-CoA + Tetradecanoyl-CoA (n-C14:0CoA) <-> 3-Oxohexadecanoyl-CoA + Coenzyme A  (cytosol)
   Genes: WP_087473471.1 or WP_087473473.1

37. 3-hydroxyacyl-CoA dehydrogenase (3-oxohexadecanoyl-CoA), EC 1.1.1.35
   3-Oxohexadecanoyl-CoA + H+ + Nicotinamide adenine dinucleotide - reduced <-> (S)-3-Hydroxyhexadecanoyl-CoA + Nicotinamide adenine dinucleotide  (cytosol)
   Genes: WP_087473474.1

38. 3-hydroxyacyl-CoA dehydrogenase (3-oxohexadecanoyl-CoA), EC 1.1.1.35
   (S)-3-Hydroxyhexadecanoyl-CoA + Nicotinamide adenine dinucleotide -> 3-Oxohexadecanoyl-CoA + H+ + Nicotinamide adenine dinucleotide - reduced  (cytosol)
   Genes: WP_087473474.1 or WP_087473556.1

39. Acetyl-CoA acyltransferase (hexadecanoyl-CoA), (r)
   3-Oxooctadecanoyl-CoA + Coenzyme A <-> Acetyl-CoA + Palmitoyl-CoA (n-C16:0CoA)  (cytosol)
   Genes: WP_087473471.1 or WP_087473473.1

40. Acetyl-CoA carboxylase, EC 6.4.1.2
   Acetyl-CoA + ATP + Bicarbonate -> ADP + H+ + Malonyl-CoA + Phosphate  (cytosol)
   Genes: WP_087474495.1 and WP_087474635.1 and WP_087474732.1 and WP_087474937.1

41. Malonyl-CoA-ACP transacylase, EC 2.3.1.86
   Acyl carrier protein + Malonyl-CoA <-> Coenzyme A + Malonyl-[acyl-carrier protein]  (cytosol)
   Genes: WP_087475105.1 or (WP_086418091.1 and WP_087475105.1) or (WP_087475105.1 and WP_087476233.1)

42. Fatty acid biosynthesis (n-C12:0)
   Acetoacetyl-ACP + 14 H+ + 4 Malonyl-[acyl-carrier protein] + 10 Nicotinamide adenine dinucleotide phosphate - reduced -> 4 Acyl carrier protein + 4 CO2 + Dodecanoyl-ACP (n-C12:0ACP) + 5 H2O + 10 Nicotinamide adenine dinucleotide phosphate  (cytosol)
   Genes: WP_087473644.1 and WP_087475106.1 and WP_087475107.1 and WP_087476450.1

43. Acetyl-CoA ACP transacylase, EC 2.3.1.86
   Acyl carrier protein + Acetyl-CoA <-> Acetyl-ACP + Coenzyme A  (cytosol)
   Genes: WP_087475104.1 or WP_087475107.1

44. Beta-ketoacyl-ACP synthase, EC 2.3.1.86
   Acetyl-ACP + H+ + Malonyl-[acyl-carrier protein] -> Acyl carrier protein + Acetoacetyl-ACP + CO2  (cytosol)
   Genes: WP_087475104.1 or WP_087475107.1 or WP_087476234.1

45. Fatty acid biosynthesis (n-C14:0)
   Acetoacetyl-ACP + 17 H+ + 5 Malonyl-[acyl-carrier protein] + 12 Nicotinamide adenine dinucleotide phosphate - reduced -> 5 Acyl carrier protein + 5 CO2 + 6 H2O + Myristoyl-ACP (n-C14:0ACP) + 12 Nicotinamide adenine dinucleotide phosphate  (cytosol)
   Genes: WP_087473644.1 and WP_087475106.1 and WP_087475107.1 and WP_087476450.1

46. Fatty acid biosynthesis (n-C16:0)
   Acetoacetyl-ACP + 20 H+ + 6 Malonyl-[acyl-carrier protein] + 14 Nicotinamide adenine dinucleotide phosphate - reduced -> 6 Acyl carrier protein + 6 CO2 + 7 H2O + 14 Nicotinamide adenine dinucleotide phosphate + Palmitoyl-ACP (n-C16:0ACP)  (cytosol)
   Genes: WP_087473644.1 and WP_087475106.1 and WP_087475107.1 and WP_087476450.1

47. 3-hydroxy-myristoyl-ACP synthesis
   Dodecanoyl-ACP (n-C12:0ACP) + 2 H+ + Malonyl-[acyl-carrier protein] + Nicotinamide adenine dinucleotide phosphate - reduced -> (R)-3-Hydroxytetradecanoyl-[acyl-carrier protein] + Acyl carrier protein + CO2 + Nicotinamide adenine dinucleotide phosphate  (cytosol)
   Genes: WP_087475106.1 and WP_087475107.1

48. Beta-ketoacyl-ACP synthase (2), EC 2.3.1.180
   Acetyl-CoA + H+ + Malonyl-[acyl-carrier protein] -> Acetoacetyl-ACP + CO2 + Coenzyme A  (cytosol)
   Genes: WP_087475104.1 or WP_087475107.1

49. Malonyl-ACP decarboxylase, EC 4.1.1.87
   H+ + Malonyl-[acyl-carrier protein] -> Acetyl-ACP + CO2  (cytosol)
   Genes: WP_087475104.1 or WP_087475107.1 or WP_087476234.1

50. Acetyl-CoA C-acyltransferase (decanoyl-CoA) (r), EC 2.3.1.9
   3-Oxododecanoyl-CoA + Coenzyme A -> Acetyl-CoA + Decanoyl-CoA (n-C10:0CoA)  (cytosol)
   Genes: WP_087473471.1 or WP_087473473.1

51. 3-hydroxyacyl-CoA dehydrogenase (3-oxododecanoyl-CoA), EC 1.1.1.35
   3-Oxododecanoyl-CoA + H+ + Nicotinamide adenine dinucleotide - reduced <-> (S)-3-Hydroxydodecanoyl-CoA + Nicotinamide adenine dinucleotide  (cytosol)
   Genes: WP_087473474.1

52. 3-hydroxyacyl-CoA dehydrogenase (3-oxododecanoyl-CoA), EC 1.1.1.35
   (S)-3-Hydroxydodecanoyl-CoA + Nicotinamide adenine dinucleotide -> 3-Oxododecanoyl-CoA + H+ + Nicotinamide adenine dinucleotide - reduced  (cytosol)
   Genes: WP_087473474.1 or WP_087473556.1

53. 3-hydroxyacyl-CoA dehydrogenase (3-oxooctadecanoyl-CoA), peroxisomal, EC 1.1.1.35
   3-Oxooctadecanoyl-CoA + H+ + Nicotinamide adenine dinucleotide - reduced <-> (S)-3-Hydroxyoctadecanoyl-CoA + Nicotinamide adenine dinucleotide  (cytosol)
   Genes: WP_087473474.1

54. 3-hydroxyacyl-CoA dehydrogenase (3-oxooctadecanoyl-CoA), EC 1.1.1.35
   (S)-3-Hydroxyoctadecanoyl-CoA + Nicotinamide adenine dinucleotide -> 3-Oxooctadecanoyl-CoA + H+ + Nicotinamide adenine dinucleotide - reduced  (cytosol)
   Genes: WP_087473474.1 or WP_087473556.1

Subsystem: Membrane Lipid Metabolism